manualGapfilling (sysbiolux/ISB705MetabolicNetworkModeling): Glycine, serine and threonine metabolism
Organism: Arabidopsis thaliana
14 reactions and 27 genes.

1. L-Serine:glyoxylate aminotransferase (R00588_x)
   Glyoxylate + L-Serine_x => Glycine_x + Hydroxypyruvate  (unknownCompartment8)
   Genes: AGT [AT2G13360]

2. 5,10-Methylenetetrahydrofolate:glycine hydroxymethyltransferase (R00945_m)
   5,10-Methylenetetrahydrofolate + Glycine_m + H2O_m <=> L-Serine_m + Tetrahydrofolate  (unknownCompartment5)
   Genes: SHM6 [AT1G22020] or SHM7 [AT1G36370] or EDA36 [AT4G13890] or SHM4 [AT4G13930] or SHM3 [AT4G32520] or SHM1 [AT4G37930]

3. 3-Phospho-D-glycerate:NAD+ 2-oxidoreductase (R01513_c)
   3-Phospho-D-glycerate_c + NAD+ => 3-Phosphonooxypyruvate + H+_c + NADH  (unknownCompartment3)
   Genes: PGDH [AT1G17745] or AT3G19480 or EDA9 [AT4G34200]

4. 3-Phosphoserine:2-oxoglutarate aminotransferase (R04173_c)
   3-Phosphonooxypyruvate + L-Glutamate_c => 2-Oxoglutarate_c + O-Phospho-L-serine  (unknownCompartment3)
   Genes: AT2G17630 or PSAT [AT4G35630]

5. L-O-Phosphoserine phosphohydrolase (R00582_c)
   H2O_c + O-Phospho-L-serine => L-Serine_c + Orthophosphate_c  (unknownCompartment3)
   Genes: PSP [AT1G18640]

6. 5,10-Methylenetetrahydrofolate:glycine hydroxymethyltransferase (R00945_c)
   L-Serine_c + Tetrahydrofolate <=> 5,10-Methylenetetrahydrofolate + Glycine_c + H2O_c  (unknownCompartment3)
   Genes: SHM6 [AT1G22020] or SHM7 [AT1G36370] or EDA36 [AT4G13890] or SHM4 [AT4G13930] or SHM3 [AT4G32520] or SHM1 [AT4G37930]

7. Glycine:tRNA(Gly) ligase (AMP-forming) (R03654_c)
   ATP_c + Glycine_c + tRNA(Gly)_c => AMP_c + Glycyl-tRNA(Gly)_c + Pyrophosphate_c  (unknownCompartment3)
   Genes: AT1G29870 or AT1G29880

8. O-Phospho-L-homoserine phospho-lyase (adding water) (R01466_c)
   H2O_c + O-Phospho-L-homoserine => L-Threonine + Orthophosphate_c  (unknownCompartment3)
   Genes: AT1G72810 or MTO2 [AT4G29840]

9. L-threonine ammonia-lyase (R00996_c)
   L-Threonine => 2-Oxobutanoate + NH3_c  (unknownCompartment3)
   Genes: OMR1 [AT3G10050]

10. L-Threonine:tRNA(Thr) ligase (AMP-forming) (R03663_c)
   ATP_c + L-Threonine + tRNA(Thr)_c => AMP_c + L-Threonyl-tRNA(Thr)_c + Pyrophosphate_c  (unknownCompartment3)
   Genes: AT5G26830

11. L-Serine:tRNA(Ser) ligase (AMP-forming) (R03662_c)
   ATP_c + L-Serine_c + tRNA(Ser)_c => AMP_c + L-Seryl-tRNA(Ser)_c + Pyrophosphate_c  (unknownCompartment3)
   Genes: AT5G27470

12. ATP:L-homoserine O-phosphotransferase (R01771_c)
   ATP_c + L-Homoserine => ADP_c + O-Phospho-L-homoserine  (unknownCompartment3)
   Genes: HSK [AT2G17265]

13. glycine:lipoylprotein oxidoreductase (decarboxylating and (R03425_m)
   Glycine_m + Lipoylprotein => CO2_m + S-Aminomethyldihydrolipoylprotein  (unknownCompartment5)
   Genes: GLDP2 [AT2G26080] or GLDP1 [AT4G33010]

14. dihydrolipoylprotein:NAD+ oxidoreductase (R03815_c)
   Dihydrolipoylprotein + NAD+ => H+_c + Lipoylprotein + NADH  (unknownCompartment3)
   Genes: mtLPD1 [AT1G48030] or LPD1 [AT3G16950] or mtLPD2 [AT3G17240] or AT4G16155

Genes: AGT, SHM6, SHM7, EDA36, SHM4, SHM3, SHM1, OMR1, AT1G72810, MTO2, PGDH, AT3G19480, EDA9, HSK, GLDP2, GLDP1, AT1G29870, AT1G29880, AT5G27470, AT5G26830, mtLPD1, LPD1, mtLPD2, AT4G16155, AT2G17630, PSAT, PSP